Pathway: Pantothenate and CoA biosynthesis - Flavobacterium sp. SLB02
KEGG pathway flz00770
Organism: Flavobacterium sp. SLB02 (Prokaryotes > Bacteria > Bacteroidota > Flavobacterium)
Derived from the reference map by orthology, which does not show that the pathway is active here.
Only part of this genome's gene assignments is listed here.
Class: Metabolism > Metabolism of cofactors and vitamins

## Reactions
3-Methyl-2-oxobutanoic acid => 2-Dehydropantoate. 5,10-Methylenetetrahydrofolate + 3-Methyl-2-oxobutanoic acid + H2O <=> Tetrahydrofolate + 2-Dehydropantoate (R01226, EC 2.1.2.11). Catalysed by 3-methyl-2-oxobutanoate hydroxymethyltransferase: panB (GIY83_02225).
Pantetheine 4'-phosphate <=> Dephospho-CoA. ATP + Pantetheine 4'-phosphate <=> Diphosphate + Dephospho-CoA (R03035, EC 2.7.7.3). Catalysed by pantetheine-phosphate adenylyltransferase: coaD (GIY83_11820).
(R)-Pantoate + beta-Alanine => Pantothenate. ATP + (R)-Pantoate + beta-Alanine <=> AMP + Diphosphate + Pantothenate (R02473, EC 6.3.2.1). Catalysed by pantoate--beta-alanine ligase: GIY83_20745.
Pyruvate => (S)-2-Acetolactate. (S)-2-Acetolactate + CO2 <=> 2 Pyruvate (R00226, EC 2.2.1.6). Catalysed by acetolactate synthase I/II/III large subunit: ilvB (GIY83_08265); acetolactate synthase I/III small subunit: ilvN (GIY83_08260), ilvN (GIY83_09615).
(S)-2-Acetolactate => (R)-2,3-Dihydroxy-3-methylbutanoate. (R)-2,3-Dihydroxy-3-methylbutanoate + NADP+ <=> (S)-2-Acetolactate + NADPH + H+ (R04439, EC 1.1.1.86). Catalysed by ketol-acid reductoisomerase: ilvC (GIY83_08255).
(R)-2,3-Dihydroxy-3-methylbutanoate => 3-Methyl-2-oxobutanoic acid. (R)-2,3-Dihydroxy-3-methylbutanoate <=> 3-Methyl-2-oxobutanoic acid + H2O (R04441, EC 4.2.1.9). Catalysed by dihydroxy-acid dehydratase: ilvD (GIY83_08270).

## Modules complete in this genome
Valine/isoleucine biosynthesis, pyruvate => valine / 2-oxobutanoate => isoleucine (M00019)
Pantothenate biosynthesis, valine/L-aspartate => pantothenate (M00119)
Coenzyme A biosynthesis, pantothenate => CoA (M00120)
